Galactose metabolism in Lacticaseibacillus sharpeae JCM 1186 = DSM 20505
Subsystem of Lactobacillus sharpeae JCM 1186 = DSM 20505 (Tjmoutinho/Lactobacillus), a genome-scale metabolic model of Lacticaseibacillus sharpeae JCM 1186 = DSM 20505. It holds 9 reactions and 14 genes.
The model file names no subsystems; reactions are grouped by the subsystem or pathway that their identifiers have in BiGG, VMH, KEGG or MetaCyc, so a group may be only a fragment of its pathway.

1. UDPglucose 4-epimerase, EC 5.1.3.2
   UDP-glucose <=> UDP-galactose  (cytosol)
   Genes: 1291052_._5_._peg_._1119

2. sucrose glucohydrolase, EC 3.2.1.10, 3.2.1.20, 3.2.1.48
   H2O + Sucrose => D-Glucose + D-Fructose  (cytosol)
   Genes: (1291052_._5_._peg_._1075 or 1291052_._5_._peg_._412) or 1291052_._5_._peg_._1971

3. Lactose 6-phosphate 6-phosphogalactohydrolase, EC 3.2.1.85
   H2O + Lactose-6-phosphate => beta-D-Glucose + 6-Phospho-D-galactose  (cytosol)
   Genes: 1291052_._5_._peg_._1544

4. D-Galactose 6-phosphate ketol-isomerase, EC 5.3.1.26
   6-Phospho-D-galactose <=> D-Tagatose 6-phosphate  (cytosol)
   Genes: 1291052_._5_._peg_._381 or 1291052_._5_._peg_._380

5. UTP:D-Tagatose 6-phosphate 1-phosphotransferase, EC 2.7.1.11
   UTP + D-Tagatose 6-phosphate <=> UDP + H+ + D-Tagatose 1,6-biphosphate  (cytosol)
   Genes: 1291052_._5_._peg_._1305 or 1291052_._5_._peg_._726

6. CTP:D-Tagatose 6-phosphate 1-phosphotransferase, EC 2.7.1.11
   CTP + D-Tagatose 6-phosphate <=> H+ + CDP + D-Tagatose 1,6-biphosphate  (cytosol)
   Genes: 1291052_._5_._peg_._1305 or 1291052_._5_._peg_._726

7. ATP:D-tagatose-6-phosphate 1-phosphotransferase, EC 2.7.1.11, 2.7.1.144, 2.7.1.56
   ATP + D-Tagatose 6-phosphate <=> ADP + H+ + D-Tagatose 1,6-biphosphate  (cytosol)
   Genes: ((1291052_._5_._peg_._165 or 1291052_._5_._peg_._379) and 1291052_._5_._peg_._2052) or 1291052_._5_._peg_._774 or (1291052_._5_._peg_._1305 or 1291052_._5_._peg_._726)

8. ITP:D-Tagatose 6-phosphate 1-phosphotransferase, EC 2.7.1.11
   ITP + D-Tagatose 6-phosphate <=> H+ + IDP + D-Tagatose 1,6-biphosphate  (cytosol)
   Genes: 1291052_._5_._peg_._1305 or 1291052_._5_._peg_._726

9. D-tagatose 1,6-bisphosphate D-glyceraldehyde-3-phosphate-lyase (glycerone-phosphate-forming), EC 4.1.2.40
   D-Tagatose 1,6-biphosphate <=> Glycerone-phosphate + Glyceraldehyde3-phosphate  (cytosol)
   Genes: 1291052_._5_._peg_._2319